AGORA 1.03 Rhodococcus equi ATCC 33707: Glyoxylate and dicarboxylate metabolism
Organism: Rhodococcus equi ATCC 33707
11 reactions and 24 genes.

1. Formate Dehydrogenase, EC 1.2.1.2
   Formate + NAD+ => CO2 + NADH  (cytosol)
   Genes: ((g.26854.CDS.534)) or ((g.26854.CDS.3840 or g.26854.CDS.3924 or g.26854.CDS.3179)) or ((g.26854.CDS.3612)) or ((g.26854.CDS.3338))

2. Glycoaldehyde:CO2 ligase
   CO2 + glycolaldehyde => H+ + 3-hydroxypyruvate  (cytosol)
   Genes: g.26854.CDS.3439 or g.26854.CDS.4541

3. glu-L[c]:ferredoxin oxidoreductase (transaminating)
   Oxidized ferredoxin + 2 L-glutamate(1-) <=> 2-Oxoglutarate + Reduced ferredoxin + L-glutamine  (cytosol)
   Genes: 525370.3.peg.3950

4. Glyoxylate synthase, reversible
   CoA + H+ + (S)-malate(2-) <=> Acetyl-CoA + glyoxylate + H2O  (cytosol)
   Genes: 525370.3.peg.1800

5. Glyoxylate Oxidase
   glyoxylate + H2O + NAD+ => 2 H+ + NADH + oxalate(2-)  (cytosol)
   Genes: g.26854.CDS.3409 or g.26854.CDS.4473 or g.26854.CDS.2393 or g.26854.CDS.4624 or g.26854.CDS.2742 or g.26854.CDS.2674 or g.26854.CDS.610 or g.26854.CDS.3176 or g.26854.CDS.1934 or g.26854.CDS.447

6. Phosphoglycolate Phosphatase, EC 3.1.3.18
   2-phosphonatoglycolate(3-) + H2O => glycolate + phosphate  (cytosol)
   Genes: g.26854.CDS.4601

7. Glycolate oxidase, EC 1.1.3.15
   glycolate + O2 => glyoxylate + Hydrogen peroxide  (cytosol)
   Genes: g.26854.CDS.4390 or g.26854.CDS.4291

8. Glycolate oxidase
   glycolate + Ubiquinone-8 => glyoxylate + Ubiquinol-8  (cytosol)
   Genes: g.26854.CDS.4291 or g.26854.CDS.4390

9. Glycolate oxidase
   glycolate + Menaquinone 8 => glyoxylate + Menaquinol 8  (cytosol)
   Genes: g.26854.CDS.4390 or g.26854.CDS.4291

10. Glycolate oxidase
   2-Demethylmenaquinone 8 + glycolate => 2-Demethylmenaquinol 8 + glyoxylate  (cytosol)
   Genes: g.26854.CDS.4291 or g.26854.CDS.4390

11. (R,R)-tartrate carboxy-lyase (D-glycerate-forming)
   H+ + L-tartrate <=> CO2 + D-glycerate  (cytosol)
   Genes: g.26854.CDS.2773

Genes: g.26854.CDS.534, g.26854.CDS.3840, g.26854.CDS.3924, g.26854.CDS.3179, g.26854.CDS.3612, g.26854.CDS.3338, g.26854.CDS.3439, g.26854.CDS.4541, 525370.3.peg.3950, g.26854.CDS.3409, g.26854.CDS.4473, g.26854.CDS.2393, g.26854.CDS.4624, g.26854.CDS.2742, g.26854.CDS.2674, g.26854.CDS.610, g.26854.CDS.3176, g.26854.CDS.1934, g.26854.CDS.447, 525370.3.peg.1800, g.26854.CDS.4390, g.26854.CDS.4291, g.26854.CDS.4601, g.26854.CDS.2773